One subsystem of AGORA 1.03 Microbacterium paraoxydans 77MFTsu3.2, a genome-scale metabolic model of Microbacterium paraoxydans 77MFTsu3.2: 10 reactions and 13 genes.

- 3,4-Dihydroxymandelaldehyde + H+ + NADH <-> 3,4-Dihydroxyphenylethyleneglycol + NAD+ in the cytosol. 3, 4-Dihydroxyphenylethyleneglycol:NAD+ Oxidoreductase (EC 1.1.1.1), encoded by g.29982.CDS.1448 or g.29982.CDS.2204 or g.29982.CDS.2705.
- L-dopa + H+ -> CO2 + dopaminium(1+) in the cytosol. 3-Hydroxy-L-Tyrosine Carboxy-Lyase (EC 4.1.1.28), encoded by g.29982.CDS.2765.
- 5-Carboxymethyl-2-hydroxymuconate semialdehyde + H2O + NAD+ -> 5-Carboxymethyl-2-hydroxymuconate + 2 H+ + NADH in the cytosol. 4 carboxy 2 hydroxymuconate 6 semialdehyde dehydrogenase, encoded by g.29982.CDS.3266.
- 5-Carboxymethyl-2-hydroxymuconate <-> 5-Carboxy-2-oxohept-3-enedioate in the cytosol. 5 carboxymethyl 2 hydroxymuconate delta isomerase, encoded by g.29982.CDS.3145.
- L-Arogenate + NAD+ <-> CO2 + NADH + L-tyrosine in the cytosol. Arogenate dehydrogenase (NAD+), encoded by 1151126.3.peg.934.
- L-Arogenate + NADP+ <-> CO2 + NADPH + L-tyrosine in the cytosol. Arogenate dehydrogenase (NADP+), encoded by g.29982.CDS.577.
- H+ + L-tyrosine -> CO2 + tyraminium in the cytosol. L-Tyrosine Carboxy-Lyase (EC 4.1.1.25, 4.1.1.28), encoded by g.29982.CDS.769 or g.29982.CDS.2765.
- 2-Oxoglutarate + L-tyrosine <-> 3-(4-hydroxyphenyl)pyruvate + L-glutamate(1-) in the cytosol. Tyrosine Transaminase (EC 2.6.1.1, 2.6.1.5, 2.6.1.57), encoded by 1151126.3.peg.1768 or 1151126.3.peg.2237.
- 2-Oxohept-3-ene-1,7-dioate + H2O -> 2,4-Dihydroxyhept-2-enedioate in the cytosol. 2-oxo-hept-3-ene-1,7-dioate hydratase (EC 4.2.1.-), encoded by g.29982.CDS.3343.
- 2,4-Dihydroxyhept-2-enedioate -> pyruvate + Succinic semialdehyde in the cytosol. 2,4-dihydroxyhept-2-ene-1,7-dioic acid aldolase (EC 4.1.2, 4.1.2.52), encoded by g.29982.CDS.3242.

Genes: g.29982.CDS.1448, g.29982.CDS.2204, g.29982.CDS.2705, g.29982.CDS.2765, g.29982.CDS.3266, g.29982.CDS.3145, g.29982.CDS.3242, 1151126.3.peg.934, g.29982.CDS.577, g.29982.CDS.3343, g.29982.CDS.769, 1151126.3.peg.1768, 1151126.3.peg.2237

Subsystem: Tyrosine metabolism